One carbon pool by folate in Phascolarctobacterium sp. CAG:207
Subsystem of 1262914.0 (lanl/friendlyNets), a genome-scale metabolic model of Phascolarctobacterium sp. CAG:207. It holds 10 reactions and 7 genes.
The model file names no subsystems; reactions are grouped by the subsystem or pathway that their identifiers have in BiGG, VMH, KEGG or MetaCyc, so a group may be only a fragment of its pathway.

reaction | equation | compartment | EC | gene rule | PMID
rxn00910_c0: 5-methyltetrahydrofolate:NADP+ oxidoreductase | NADP + 5-Methyltetrahydrofolate <-> NADPH + 5-10-Methylenetetrahydrofolate + H+ | cytosol | 1.5.1.20 | CDB47070.1 | -
rxn00907_c0: 5,10-methylenetetrahydrofolate:NADP+ oxidoreductase | NADP + 5-10-Methylenetetrahydrofolate <-> 5-10-Methenyltetrahydrofolate + NADPH | cytosol | 1.5.1.5 | CDB44979.1 | -
rxn01211_c0: 5,10-Methenyltetrahydrofolate 5-hydrolase(decyclizing) | H2O + 5-10-Methenyltetrahydrofolate <-> H+ + 10-Formyltetrahydrofolate | cytosol | 3.5.4.9 | CDB44979.1 | -
rxn01654_c0: 5-Formiminotetrahydrofolate ammonia-lyase (cyclizing) | NH3 + 5-10-Methenyltetrahydrofolate -> 5-Formiminotetrahydrofolate + 2 H+ | cytosol | 4.3.1.4 | CDB46263.1 | -
rxn03005_c0: rxn03005 | N-Formyl-GAR + 2 H+ + Tetrahydrofolate <-> GAR + H2O + 5-10-Methenyltetrahydrofolate | cytosol | 2.1.2.2 | CDB45017.1 | -
rxn01652_c0: S-Aminomethyldihydrolipoylprotein:(6S)-tetrahydrofolate aminomethyltransferase (ammonia-forming) | H2O + 5-10-Methenyltetrahydrofolate <-> H+ + 5-Formyltetrahydrofolate | cytosol | 2.1.2.10 | CDB46210.1 | -
rxn01653_c0: 5-Formyltetrahydrofolate cyclo-ligase (ADP-forming) | 5-Formyltetrahydrofolate + ATP -> ADP + Phosphate + 5-10-Methenyltetrahydrofolate | cytosol | 6.3.3.2 | CDB45588.1 | -
rxn01602_c0: Dihydrofolate:NADP+ oxidoreductase | Folate + NADPH + H+ -> NADP + Dihydrofolate | cytosol | 1.5.1.3 | - | -
rxn00686_c0: 5,6,7,8-Tetrahydrofolate:NADP+ oxidoreductase | NADPH + H+ + Dihydrofolate -> NADP + Tetrahydrofolate | cytosol | 1.5.1.3 | - | -
rxn00690_c0: Formate:tetrahydrofolate ligase (ADP-forming) | ATP + Formate + Tetrahydrofolate -> ADP + Phosphate + 10-Formyltetrahydrofolate | cytosol | 6.3.4.3 | CDB44980.1 | -

Genes: CDB47070.1, CDB44979.1, CDB46263.1, CDB45588.1, CDB44980.1, CDB45017.1, CDB46210.1